Diaphorobacter-nitroreducens (paromita98/RECONSTRUCTION-OF-GENOME-SCALE-METABOLIC-MODEL): (S)-lactate fermentation to propanoate, acetate and hydrogen
Organism: Diaphorobacter nitroreducens
14 reactions and 11 genes.

reaction | equation | compartment | EC | gene rule | PMID
rxn00173_c0: acetyl-CoA:phosphate acetyltransferase | Phosphate + Acetyl-CoA <=> CoA + Acetylphosphate | cytosol | 2.3.1.8 | - | -
rxn00225_c0: ATP:acetate phosphotransferase | ATP + Acetate <=> ADP + Acetylphosphate | cytosol | 2.7.2.1 | NZ_CP016278_1_829973_831145 | -
rxn00248_c0: (S)-malate:NAD+ oxidoreductase | NAD + L-Malate <=> H+ + NADH + Oxaloacetate | cytosol | 1.1.1.37 | NZ_CP016278_1_504372_505355 | -
rxn00250_c0: Pyruvate:carbon-dioxide ligase (ADP-forming) | Pyruvate + ATP + H2CO3 => Phosphate + H+ + ADP + Oxaloacetate | cytosol | 6.4.1.1 | - | -
rxn00602_c0: (R)-Methylmalonyl-CoA CoA-carbonylmutase | L-methylmalonyl-CoA <=> Succinyl-CoA | cytosol | 5.4.99.2 | NZ_CP016278_1_1073857_1071797 | -
rxn00799_c0: (S)-malate hydro-lyase (fumarate-forming) | L-Malate <=> H2O + Fumarate | cytosol | 4.2.1.2 | NZ_CP016278_1_1583254_1581875 or NZ_CP016278_1_2167897_2166521 | -
rxn08527_c0: fumarate reductase | Fumarate + Menaquinol 8 => Succinate + Menaquinone 8 | cytosol | 1.3.5.1 | NZ_CP016278_1_500539_499844 | -
rxn09272_c0: fumarate reductase complex (i.e. FRD, involved in anaerobic respiration, repressed in aerobic respiration) | Succinate + Ubiquinone-8 => Fumarate + Ubiquinol-8 | cytosol | 1.3.5.1 | NZ_CP016278_1_500539_499844 or NZ_CP016278_1_502375_500573 | -
rxn08528_c0: fumarate reductase | Fumarate + 2-Demethylmenaquinol 8 => Succinate + 2-Demethylmenaquinone 8 | cytosol | 1.3.5.1 | NZ_CP016278_1_500539_499844 | -
rxn09417_c0: Succinic dehydrogenase | Succinate + Ubiquinone-6 => Fumarate + Ubiquinol-6 | cytosol | 1.3.5.1 | NZ_CP016278_1_500539_499844 or NZ_CP016278_1_502375_500573 | -
rxn13706_c0: succinate dehydrogenase (menaquinol 7:0 proton) | Fumarate [cytosol] + mql7 [extracellular space] <=> Succinate [cytosol] + Menaquinone 7 [extracellular space] | several | 1.3.5.1 | NZ_CP016278_1_500539_499844 | -
rxn13707_c0: succinate dehydrogenase (methylmenaquinol 7: 0proton) | Fumarate [cytosol] + methymenaquinol 7 [extracellular space] => Succinate [cytosol] + methylmenaquinone 7 [extracellular space] | several | 1.3.5.1 | NZ_CP016278_1_500539_499844 | -
rxn01996_c0: Methylmalonyl-CoA epimerase | L-methylmalonyl-CoA <=> D-methylmalonyl-CoA | cytosol | 5.1.99.1 | - | -
rxn15539_c0: methylmalonyl-CoA carboxy-lyase | H+ + L-methylmalonyl-CoA => CO2 + Propionyl-CoA | cytosol | 4.1.1.9 | NZ_CP016278_1_1070731_1069202 or NZ_CP016278_1_133138_134355 or NZ_CP016278_1_3333380_3331869 or NZ_CP016278_1_3746194_3747792 | -